Model Exported from COBRA Toolbox (emilpaulitz/PCM), a genome-scale metabolic model of an organism or community that the file does not name: subsystems with one or two reactions (part 1 of 3)

MetaCyc:L-glutamate biosynthesis V
1. L-glutamate:ferredoxin oxidoreductase (transaminating) (R00021), EC 1.4.7.1
   alpha-Ketoglutarate, 2-Oxoglutarate + Glutamine + 2 H+, proton + 2 Reduced ferredoxin => 2 Glutamate + 2 Oxidized ferredoxin  (chloroplast)
   Genes: LOC119984320 or LOC119992974 or LOC120003889 or lcl_NC_052234.1_prot_XP_038695759.1_1014 or lcl_NC_052234.1_prot_XP_038695768.1_1015 or lcl_NC_052234.1_prot_XP_038695775.1_1016 or lcl_NC_052236.1_prot_XP_038701775.1_1066 or lcl_NC_052236.1_prot_XP_038701776.1_1067 or lcl_NC_052239.1_prot_XP_038708960.1_62 or lcl_NC_052239.1_prot_XP_038708961.1_63 or lcl_NC_052239.1_prot_XP_038708962.1_64 or lcl_NC_052249.1_prot_XP_038684116.1_1848 or lcl_NC_052249.1_prot_XP_038684117.1_1849 or lcl_NC_052249.1_prot_XP_038684118.1_1850

MetaCyc:ammonia assimilation cycle II
1. L-glutamate:ferredoxin oxidoreductase (transaminating) (R00021), EC 1.4.7.1
   alpha-Ketoglutarate, 2-Oxoglutarate + Glutamine + 2 H+, proton + 2 Reduced ferredoxin => 2 Glutamate + 2 Oxidized ferredoxin  (chloroplast)
   Genes: LOC119984320 or LOC119992974 or LOC120003889 or lcl_NC_052234.1_prot_XP_038695759.1_1014 or lcl_NC_052234.1_prot_XP_038695768.1_1015 or lcl_NC_052234.1_prot_XP_038695775.1_1016 or lcl_NC_052236.1_prot_XP_038701775.1_1066 or lcl_NC_052236.1_prot_XP_038701776.1_1067 or lcl_NC_052239.1_prot_XP_038708960.1_62 or lcl_NC_052239.1_prot_XP_038708961.1_63 or lcl_NC_052239.1_prot_XP_038708962.1_64 or lcl_NC_052249.1_prot_XP_038684116.1_1848 or lcl_NC_052249.1_prot_XP_038684117.1_1849 or lcl_NC_052249.1_prot_XP_038684118.1_1850
2. Gln synthetase (GlnS_h), EC 6.3.1.2
   Adenosine 5-triphosphate + Ammonia + Glutamate => Adenosine 5-diphosphate + Orthophosphate + Glutamine + H+, proton  (chloroplast)
   Genes: LOC120012169 or LOC120014708 or lcl_NC_052234.1_prot_XP_038697118.1_309 or lcl_NC_052234.1_prot_XP_038697930.1_523 or lcl_NC_052236.1_prot_XP_038701364.1_308 or lcl_NC_052244.1_prot_XP_038719395.1_2499 or lcl_NC_052244.1_prot_XP_038719396.1_2500 or lcl_NC_052245.1_prot_XP_038722669.1_1589 or lcl_NC_052247.1_prot_XP_038678917.1_876

MetaCyc:glutamate-glutamine shuttle
1. L-glutamate:ferredoxin oxidoreductase (transaminating) (R00021), EC 1.4.7.1
   alpha-Ketoglutarate, 2-Oxoglutarate + Glutamine + 2 H+, proton + 2 Reduced ferredoxin => 2 Glutamate + 2 Oxidized ferredoxin  (chloroplast)
   Genes: LOC119984320 or LOC119992974 or LOC120003889 or lcl_NC_052234.1_prot_XP_038695759.1_1014 or lcl_NC_052234.1_prot_XP_038695768.1_1015 or lcl_NC_052234.1_prot_XP_038695775.1_1016 or lcl_NC_052236.1_prot_XP_038701775.1_1066 or lcl_NC_052236.1_prot_XP_038701776.1_1067 or lcl_NC_052239.1_prot_XP_038708960.1_62 or lcl_NC_052239.1_prot_XP_038708961.1_63 or lcl_NC_052239.1_prot_XP_038708962.1_64 or lcl_NC_052249.1_prot_XP_038684116.1_1848 or lcl_NC_052249.1_prot_XP_038684117.1_1849 or lcl_NC_052249.1_prot_XP_038684118.1_1850
2. Gln synthetase (GlnS_h), EC 6.3.1.2
   Adenosine 5-triphosphate + Ammonia + Glutamate => Adenosine 5-diphosphate + Orthophosphate + Glutamine + H+, proton  (chloroplast)
   Genes: LOC120012169 or LOC120014708 or lcl_NC_052234.1_prot_XP_038697118.1_309 or lcl_NC_052234.1_prot_XP_038697930.1_523 or lcl_NC_052236.1_prot_XP_038701364.1_308 or lcl_NC_052244.1_prot_XP_038719395.1_2499 or lcl_NC_052244.1_prot_XP_038719396.1_2500 or lcl_NC_052245.1_prot_XP_038722669.1_1589 or lcl_NC_052247.1_prot_XP_038678917.1_876

MetaCyc:L-glutamate biosynthesis IV
1. L-glutamate:NAD+ oxidoreductase (transaminating) (R00093), EC 1.4.1.14
   NADH + alpha-Ketoglutarate, 2-Oxoglutarate + Glutamine + H+, proton => NAD+ + 2 Glutamate  (chloroplast)
   Genes: lcl_NC_052239.1_prot_XP_038708960.1_62 or lcl_NC_052239.1_prot_XP_038708961.1_63 or lcl_NC_052239.1_prot_XP_038708962.1_64 or lcl_NC_052249.1_prot_XP_038684116.1_1848 or lcl_NC_052249.1_prot_XP_038684117.1_1849 or lcl_NC_052249.1_prot_XP_038684118.1_1850

MetaCyc:ammonia assimilation cycle I
1. L-glutamate:NAD+ oxidoreductase (transaminating) (R00093), EC 1.4.1.14
   NADH + alpha-Ketoglutarate, 2-Oxoglutarate + Glutamine + H+, proton => NAD+ + 2 Glutamate  (chloroplast)
   Genes: lcl_NC_052239.1_prot_XP_038708960.1_62 or lcl_NC_052239.1_prot_XP_038708961.1_63 or lcl_NC_052239.1_prot_XP_038708962.1_64 or lcl_NC_052249.1_prot_XP_038684116.1_1848 or lcl_NC_052249.1_prot_XP_038684117.1_1849 or lcl_NC_052249.1_prot_XP_038684118.1_1850
2. Gln synthetase (GlnS_h), EC 6.3.1.2
   Adenosine 5-triphosphate + Ammonia + Glutamate => Adenosine 5-diphosphate + Orthophosphate + Glutamine + H+, proton  (chloroplast)
   Genes: LOC120012169 or LOC120014708 or lcl_NC_052234.1_prot_XP_038697118.1_309 or lcl_NC_052234.1_prot_XP_038697930.1_523 or lcl_NC_052236.1_prot_XP_038701364.1_308 or lcl_NC_052244.1_prot_XP_038719395.1_2499 or lcl_NC_052244.1_prot_XP_038719396.1_2500 or lcl_NC_052245.1_prot_XP_038722669.1_1589 or lcl_NC_052247.1_prot_XP_038678917.1_876

MetaCyc:glutathione-peroxide redox reactions
1. glutathione:NADP+ oxidoreductase (R00115), EC 1.8.1.7
   NADPH + H+, proton + Glutathione disulfide => NADP+ + 2 Glutathione  (chloroplast)
   Genes: LOC120007672

MetaCyc:glycine degradation
1. L-serine ammonia-lyase (R00220), EC 4.3.1.19, 4.3.1.17
   Serine => Ammonia + Pyruvate  (chloroplast)
   Genes: LOC120012895

MetaCyc:ethanol degradation II
1. acetaldehyde:NAD+ oxidoreductase (R00710), EC 1.2.1.3, 1.2.1.5
   H2O, water + NAD+ + Acetaldehyde => NADH + Acetate + 2 H+, proton  (chloroplast)
   Genes: LOC120001825
   Note: Imported from aragem model, gpr from Uniprot
2. Acetate:CoA ligase (AMP-forming) (R00235), EC 6.2.1.1
   Adenosine 5-triphosphate + CoA + Acetate => Diphosphate, Pyrophosphate + Adenosine 5-monophosphate + [FA0705] CoA 2:0 [Acetyl coenzyme A]  (chloroplast)
   Genes: LOC119993640 or LOC120011548

MetaCyc:L-glutamine degradation I
1. L-glutamine amidohydrolase (R00256), EC 1.4.7.1, 2.6.1.85, 6.3.4.2, 6.3.5.5
   H2O, water + Glutamine => Ammonia + Glutamate  (chloroplast)
   Genes: LOC119984320 or LOC119992974 or LOC120002997 or LOC120003889 or lcl_NC_052234.1_prot_XP_038695759.1_1014 or lcl_NC_052234.1_prot_XP_038695768.1_1015 or lcl_NC_052234.1_prot_XP_038695775.1_1016 or lcl_NC_052236.1_prot_XP_038701775.1_1066 or lcl_NC_052236.1_prot_XP_038701776.1_1067 or lcl_NC_052239.1_prot_XP_038708960.1_62 or lcl_NC_052239.1_prot_XP_038708961.1_63 or lcl_NC_052239.1_prot_XP_038708962.1_64 or lcl_NC_052249.1_prot_XP_038684116.1_1848 or lcl_NC_052249.1_prot_XP_038684117.1_1849 or lcl_NC_052249.1_prot_XP_038684118.1_1850

MetaCyc:L-alanine biosynthesis II
1. L-alanine:2-oxoglutarate aminotransferase (R00258), EC 2.6.1.2
   alpha-Ketoglutarate, 2-Oxoglutarate + L-Alanine <=> Pyruvate + Glutamate  (chloroplast)
   Genes: lcl_NC_052237.1_prot_XP_038703616.1_1180 or lcl_NC_052237.1_prot_XP_038703617.1_1181

MetaCyc:L-alanine degradation II (to D-lactate)
1. L-alanine:2-oxoglutarate aminotransferase (R00258), EC 2.6.1.2
   alpha-Ketoglutarate, 2-Oxoglutarate + L-Alanine <=> Pyruvate + Glutamate  (chloroplast)
   Genes: lcl_NC_052237.1_prot_XP_038703616.1_1180 or lcl_NC_052237.1_prot_XP_038703617.1_1181
2. L-glutamate:NAD+ oxidoreductase (deaminating) (R00243), EC 1.4.1.14, 1.4.1.2, 1.4.1.3
   H2O, water + NAD+ + Glutamate <=> NADH + Ammonia + alpha-Ketoglutarate, 2-Oxoglutarate + H+, proton  (chloroplast)
   Genes: lcl_NC_052239.1_prot_XP_038708960.1_62 or lcl_NC_052239.1_prot_XP_038708961.1_63 or lcl_NC_052239.1_prot_XP_038708962.1_64 or lcl_NC_052249.1_prot_XP_038684116.1_1848 or lcl_NC_052249.1_prot_XP_038684117.1_1849 or lcl_NC_052249.1_prot_XP_038684118.1_1850
   Note: Imported from aragem model, gpr from Uniprot

MetaCyc:L-alanine degradation III
1. L-alanine:2-oxoglutarate aminotransferase (R00258), EC 2.6.1.2
   alpha-Ketoglutarate, 2-Oxoglutarate + L-Alanine <=> Pyruvate + Glutamate  (chloroplast)
   Genes: lcl_NC_052237.1_prot_XP_038703616.1_1180 or lcl_NC_052237.1_prot_XP_038703617.1_1181

MetaCyc:reactive oxygen species degradation
1. superoxide:superoxide oxidoreductase (R00275), EC 1.15.1.1
   2 H+, proton + 2 Superoxide <=> O2, oxygen + Hydrogen peroxide  (chloroplast)
   Genes: LOC119984554 or LOC119989155 or LOC120001524 or LOC120001674
2. hydrogen-peroxide:hydrogen-peroxide oxidoreductase (R00009), EC 1.11.1.21, 1.11.1.6
   2 Hydrogen peroxide => 2 H2O, water + O2, oxygen  (chloroplast)
   Note: Imported from aragem model, gpr from Uniprot

MetaCyc:superoxide radicals degradation
1. superoxide:superoxide oxidoreductase (R00275), EC 1.15.1.1
   2 H+, proton + 2 Superoxide <=> O2, oxygen + Hydrogen peroxide  (chloroplast)
   Genes: LOC119984554 or LOC119989155 or LOC120001524 or LOC120001674
2. hydrogen-peroxide:hydrogen-peroxide oxidoreductase (R00009), EC 1.11.1.21, 1.11.1.6
   2 Hydrogen peroxide => 2 H2O, water + O2, oxygen  (chloroplast)
   Note: Imported from aragem model, gpr from Uniprot

MetaCyc:malate-oxaloacetate shuttle I
1. (S)-malate:NAD+ oxidoreductase (R00342), EC 1.1.1.37
   NAD+ + Malate <=> NADH + Oxaloacetate + H+, proton  (chloroplast)
   Genes: LOC119980912 or LOC120016968

MetaCyc:malate-oxaloacetate shuttle II
1. (S)-malate:NAD+ oxidoreductase (R00342), EC 1.1.1.37
   NAD+ + Malate <=> NADH + Oxaloacetate + H+, proton  (chloroplast)
   Genes: LOC119980912 or LOC120016968
2. (S)-malate:NADP+ oxidoreductase (R00343), EC 1.1.1.82
   NADP+ + Malate <=> NADPH + Oxaloacetate + H+, proton  (chloroplast)
   Genes: LOC119988885 or lcl_NC_052252.1_prot_XP_038690046.1_2968

MetaCyc:L-aspartate biosynthesis
1. L-Aspartate:2-oxoglutarate aminotransferase (R00355), EC 2.6.1.1
   alpha-Ketoglutarate, 2-Oxoglutarate + Aspartate <=> Glutamate + Oxaloacetate  (chloroplast)
   Genes: LOC119993178 or LOC119997355 or lcl_NC_052235.1_prot_XP_038700229.1_145 or lcl_NC_052254.1_prot_XP_038696101.1_1814 or lcl_NC_052254.1_prot_XP_038696102.1_1813 or lcl_NC_052254.1_prot_XP_038696103.1_1816 or lcl_NC_052254.1_prot_XP_038696104.1_1815 or lcl_NC_052254.1_prot_XP_038696105.1_1817

MetaCyc:L-aspartate degradation I
1. L-Aspartate:2-oxoglutarate aminotransferase (R00355), EC 2.6.1.1
   alpha-Ketoglutarate, 2-Oxoglutarate + Aspartate <=> Glutamate + Oxaloacetate  (chloroplast)
   Genes: LOC119993178 or LOC119997355 or lcl_NC_052235.1_prot_XP_038700229.1_145 or lcl_NC_052254.1_prot_XP_038696101.1_1814 or lcl_NC_052254.1_prot_XP_038696102.1_1813 or lcl_NC_052254.1_prot_XP_038696103.1_1816 or lcl_NC_052254.1_prot_XP_038696104.1_1815 or lcl_NC_052254.1_prot_XP_038696105.1_1817

MetaCyc:L-homoserine biosynthesis
1. ATP:L-aspartate 4-phosphotransferase (R00480), EC 2.7.2.4
   Adenosine 5-triphosphate + Aspartate => Adenosine 5-diphosphate + Aspartyl-4-phosphate  (chloroplast)
   Genes: LOC119980041 or LOC119992294 or LOC119997638 or LOC120010977 or lcl_NC_052243.1_prot_XP_038717886.1_65 or lcl_NC_052243.1_prot_XP_038717887.1_66 or lcl_NC_052253.1_prot_XP_038694928.1_1189
2. L-Aspartate-4-semialdehyde:NADP+ oxidoreductase (phosphorylating) (R02291), EC 1.2.1.11
   NADP+ + Orthophosphate + Aspartate 4-semialdehyde <=> NADPH + H+, proton + Aspartyl-4-phosphate  (chloroplast)
   Genes: LOC119994216

MetaCyc:L-cysteine biosynthesis I
1. acetyl-CoA:L-serine O-acetyltransferase (R00586), EC 2.3.1.30
   [FA0705] CoA 2:0 [Acetyl coenzyme A] + Serine => CoA + O-Acetyl-L-serine  (chloroplast)
   Genes: LOC119988624
2. O3-acetyl-L-serine:hydrogen-sulfide 2-amino-2-carboxyethyltransferase; (R00897), EC 2.5.1.47
   Hydrosulfide + O-Acetyl-L-serine => Acetate + Cysteine  (chloroplast)
   Genes: LOC119981288 or LOC119996290

MetaCyc:L-tyrosine biosynthesis II
1. L-arogenate:NADP+ oxidoreductase (R00733), EC 1.3.1.78
   NADP+ + Arogenate => NADPH + CO2, carbon dioxide + L-Tyrosine  (chloroplast)
   Genes: LOC120007714 or LOC120011471
2. Chorismate pyruvatemutase (R01715), EC 5.4.99.5
   Chorismate <=> Prephenate  (chloroplast)

MetaCyc:glycerol-3-phosphate shuttle
1. sn-Glycerol-3-phosphate:NAD+ 2-oxidoreductase (R00842), EC 1.1.1.8
   NADH + H+, proton + Dihydroxyacetone phosphate => NAD+ + sn-Glycerol 3-phosphate  (chloroplast)
   Genes: lcl_NC_052237.1_prot_XP_038704430.1_1844 or lcl_NC_052242.1_prot_XP_038716429.1_859

MetaCyc:glutathione biosynthesis
1. L-glutamate:L-cysteine gamma-ligase (ADP-forming) (R00894), EC 6.3.2.2
   Adenosine 5-triphosphate + Glutamate + Cysteine => Adenosine 5-diphosphate + Orthophosphate + gamma-L-Glutamyl-L-cysteine  (chloroplast)
   Genes: lcl_NC_052251.1_prot_XP_038687485.1_643
2. gamma-L-glutamyl-L-cysteine:glycine ligase (ADP-forming) (R00497), EC 6.3.2.3
   Adenosine 5-triphosphate + Glycine + gamma-L-Glutamyl-L-cysteine => Adenosine 5-diphosphate + Orthophosphate + Glutathione + 2 H+, proton  (chloroplast)
   Genes: LOC120009293
   Note: Imported from aragem model, gpr from Uniprot

MetaCyc:beta-alanine biosynthesis II
1. 3-hydroxypropanoate:NAD+ oxidoreductase (R01608), EC 1.1.1.59
   NAD+ + 3-Hydroxypropanoate <=> NADH + H+, proton + 3-Oxopropanoate  (chloroplast)
   Note: Evidence and GPR from Uniprot or BRENDA
2. Propanoate:CoA ligase (AMP-forming) (R00925), EC 6.2.1.1
   Adenosine 5-triphosphate + CoA + 4 H+, proton + Propanoate => Diphosphate, Pyrophosphate + Adenosine 5-monophosphate + Propanoyl-CoA  (chloroplast)
   Genes: LOC119993640 or LOC120011548

MetaCyc:pentose phosphate pathway (non-oxidative branch) I
1. D-Fructose 6-phosphate:D-glyceraldehyde-3-phosphate glycolaldehyde transferase (R01067), EC 2.2.1.1
   D-Fructose 6-phosphate + Glyceraldehyde 3-phosphate <=> 2 H+, proton + Xylulose 5-phosphate + Erythrose 4-phosphate  (chloroplast)
   Genes: LOC119982454 or LOC119984335 or lcl_NC_052248.1_prot_XP_038681762.1_840 or lcl_NC_052249.1_prot_XP_038684162.1_544
2. D-Ribulose-5-phosphate 3-epimerase (R01529), EC 5.1.3.1
   Ribulose 5-phosphate <=> Xylulose 5-phosphate  (chloroplast)
   Genes: LOC119981440 or LOC120016703 or lcl_NC_052246.1_prot_XP_038725534.1_301 or lcl_NC_052246.1_prot_XP_038725535.1_302 or lcl_NC_052247.1_prot_XP_038680488.1_1018 or lcl_NC_052247.1_prot_XP_038680489.1_1019

MetaCyc:photosynthesis light reactions I (plastocyanin)
1. Ferredoxin:NADP+ oxidoreductase (R01195), EC 1.18.1.2
   NADP+ + H+, proton + 2 Reduced ferredoxin <=> NADPH + 2 Oxidized ferredoxin  (chloroplast)
   Genes: At1g20020 and lcl_NC_052232.1_prot_XP_038717353.1_1549

MetaCyc:L-phenylalanine biosynthesis III (cytosolic, plants)
1. prephenate hydro-lyase (decarboxylating; phenylpyruvate-forming) (R01373), EC 4.2.1.91, 4.2.1.51
   H+, proton + Prephenate <=> H2O, water + CO2, carbon dioxide + Phenylpyruvate  (chloroplast)
   Genes: LOC119991239 or lcl_NC_052238.1_prot_XP_038707141.1_596

MetaCyc:L-citrulline degradation
1. ATP:carbamate phosphotransferase (R01395), EC 6.3.5.5
   Adenosine 5-triphosphate + Carbamate <=> Adenosine 5-diphosphate + H+, proton + Carbamoyl phosphate  (chloroplast)
   Genes: LOC120002997 or lcl_NC_052233.1_prot_XP_038723528.1_945 or lcl_NC_052233.1_prot_XP_038723533.1_946 or lcl_NC_052233.1_prot_XP_038723542.1_947
2. Carbamoyl-phosphate:L-ornithine carbamoyltransferase (R01398), EC 2.1.3.3
   L-Ornithine + Carbamoyl phosphate <=> Orthophosphate + L-Citrulline  (chloroplast)
   Genes: LOC120008624

MetaCyc:L-threonine biosynthesis
1. H-Ser kinase (HSerK_h), EC 2.7.1.39
   Adenosine 5-triphosphate + Homoserine => Adenosine 5-diphosphate + H+, proton + O-Phosphohomoserine  (chloroplast)
   Genes: LOC119992268
2. O-phospho-L-homoserine phosphate-lyase (adding water;L-threonine-forming) (R01466), EC 4.2.3.1
   H2O, water + O-Phosphohomoserine => Orthophosphate + L-Threonine  (chloroplast)
   Genes: LOC119993429 or lcl_NC_052254.1_prot_XP_038696507.1_1503

MetaCyc:3-dehydroquinate biosynthesis I
1. Phosphoenolpyruvate:D-erythrose-4-phosphate C-(1-carboxyvinyl)transferase (phosphate hydrolysing, 2-carboxy-2-oxoethyl-forming) (R01826), EC 2.5.1.54
   H2O, water + Phosphoenolpyruvate + Erythrose 4-phosphate <=> Orthophosphate + 3-Deoxy-D-arabino-heptulosonate-7-phosphate  (chloroplast)
   Genes: LOC119981988 or LOC119999620 or LOC120010841 or lcl_NC_052237.1_prot_XP_038703222.1_1606 or lcl_NC_052243.1_prot_XP_038717659.1_1606 or lcl_NC_052248.1_prot_XP_038681056.1_1613
2. 2-Dehydro-3-deoxy-D-arabino-heptonate 7-phosphate phosphate-lyase (cyclyzing) (R03083), EC 4.2.3.4
   3-Deoxy-D-arabino-heptulosonate-7-phosphate => Orthophosphate + 3-Dehydroquinate  (chloroplast)
   Genes: LOC120011915 or LOC120015448 or lcl_NC_052244.1_prot_XP_038719014.1_1713 or lcl_NC_052245.1_prot_XP_038723812.1_100

MetaCyc:GDP-mannose biosynthesis
1. alpha-D-Glucose 6-phosphate ketol-isomerase (R02740), EC 5.3.1.9
   alpha-D-Glucose 6-phosphate <=> D-Fructose 6-phosphate  (chloroplast)
   Genes: LOC120000782 or LOC120011417 or lcl_NC_052237.1_prot_XP_038704839.1_1564 or lcl_NC_052237.1_prot_XP_038704840.1_1565 or lcl_NC_052243.1_prot_XP_038718452.1_1653
2. D-mannose-6-phosphate aldose-ketose-isomerase (R00772), EC 5.3.1.8
   2 H+, proton + D-Mannose 6-phosphate => D-Fructose 6-phosphate  (chloroplast)
   Genes: Potri.004G099100 or Potri.017G115500
   Note: Evidence and GPR from Uniprot or BRENDA

MetaCyc:sucrose degradation III (sucrose invertase)
1. alpha-D-Glucose 6-phosphate ketol-isomerase (R02740), EC 5.3.1.9
   alpha-D-Glucose 6-phosphate <=> D-Fructose 6-phosphate  (chloroplast)
   Genes: LOC120000782 or LOC120011417 or lcl_NC_052237.1_prot_XP_038704839.1_1564 or lcl_NC_052237.1_prot_XP_038704840.1_1565 or lcl_NC_052243.1_prot_XP_038718452.1_1653
2. ATP:D-fructose 6-phosphotransferase (R03920), EC 2.7.1.1, 2.7.1.4
   Adenosine 5-triphosphate + H+, proton + beta-D-Fructose <=> Adenosine 5-diphosphate + D-Fructose 6-phosphate  (chloroplast)
   Genes: LOC119995203

MetaCyc:gallate biosynthesis
1. 3-dehydroquinate hydro-lyase (R03084), EC 4.2.1.10
   3-Dehydroquinate <=> H2O, water + 3-Dehydroshikimate  (chloroplast)

MetaCyc:L-Ndelta-acetylornithine biosynthesis
1. (spontaneous) (R03314)
   L-glutamic <=> H2O, water + H+, proton + (S)-1-pyrroline-5-carboxylate  (chloroplast)
2. L-ornithine:2-oxo-acid aminotransferase (R00667), EC 2.6.1.13
   alpha-Ketoglutarate, 2-Oxoglutarate + L-Ornithine + H+, proton <=> Glutamate + L-glutamic  (chloroplast)
   Genes: lcl_NC_052245.1_prot_XP_038722466.1_919
   Note: Evidence and GPR from Uniprot or BRENDA

MetaCyc:L-arginine degradation VI (arginase 2 pathway)
1. (spontaneous) (R03314)
   L-glutamic <=> H2O, water + H+, proton + (S)-1-pyrroline-5-carboxylate  (chloroplast)
2. L-ornithine:2-oxo-acid aminotransferase (R00667), EC 2.6.1.13
   alpha-Ketoglutarate, 2-Oxoglutarate + L-Ornithine + H+, proton <=> Glutamate + L-glutamic  (chloroplast)
   Genes: lcl_NC_052245.1_prot_XP_038722466.1_919
   Note: Evidence and GPR from Uniprot or BRENDA

MetaCyc:L-proline biosynthesis I (from L-glutamate)
1. (spontaneous) (R03314)
   L-glutamic <=> H2O, water + H+, proton + (S)-1-pyrroline-5-carboxylate  (chloroplast)

MetaCyc:L-proline biosynthesis III (from L-ornithine)
1. (spontaneous) (R03314)
   L-glutamic <=> H2O, water + H+, proton + (S)-1-pyrroline-5-carboxylate  (chloroplast)
2. L-ornithine:2-oxo-acid aminotransferase (R00667), EC 2.6.1.13
   alpha-Ketoglutarate, 2-Oxoglutarate + L-Ornithine + H+, proton <=> Glutamate + L-glutamic  (chloroplast)
   Genes: lcl_NC_052245.1_prot_XP_038722466.1_919
   Note: Evidence and GPR from Uniprot or BRENDA

MetaCyc:L-proline degradation I
1. (spontaneous) (R03314)
   L-glutamic <=> H2O, water + H+, proton + (S)-1-pyrroline-5-carboxylate  (chloroplast)

MetaCyc:beta-carotene biosynthesis
1. carotenoid beta-end group lyase (decyclizing) (R05341), EC 5.5.1.19
   Lycopene => gamma-carotene  (chloroplast)
   Genes: lcl_NC_052234.1_prot_XP_038695306.1_999
2. carotenoid beta-end group lyase (decyclizing) (R03824), EC 5.5.1.19
   gamma-carotene => beta-Carotene  (chloroplast)
   Genes: lcl_NC_052234.1_prot_XP_038695306.1_999

MetaCyc:L-methionine biosynthesis II
1. 5-Methyltetrahydropteroyltri-L-glutamate:L-homocysteine S-methyltransferase (R04405), EC 2.1.1.14
   Homocysteine + 5-Methyltetrahydropteroyltri-L-glutamate => L-Methionine + Tetrahydropteroyltri-L-glutamate  (chloroplast)
   Genes: LOC119991325 or LOC120001794 or lcl_NC_052233.1_prot_XP_038720349.1_1212 or lcl_NC_052238.1_prot_XP_038706182.1_811 or lcl_NC_052238.1_prot_XP_038706183.1_812 or lcl_NC_052238.1_prot_XP_038706184.1_813 or lcl_NC_052253.1_prot_XP_038693603.1_2032 or lcl_NC_052253.1_prot_XP_038693624.1_2033 or lcl_NC_052253.1_prot_XP_038693626.1_2034
2. H-Ser kinase (HSerK_h), EC 2.7.1.39
   Adenosine 5-triphosphate + Homoserine => Adenosine 5-diphosphate + H+, proton + O-Phosphohomoserine  (chloroplast)
   Genes: LOC119992268

MetaCyc:S-adenosyl-L-methionine salvage II
1. S-adenosyl-L-homocysteine hydrolase (R00192), EC 3.13.2.1
   H2O, water + Adenosylhomocysteine => Homocysteine + Adenosine  (chloroplast)
   Genes: Potri.001G320500 or Potri.017G059400
   Note: Evidence and GPR from Uniprot or BRENDA
2. 5-Methyltetrahydropteroyltri-L-glutamate:L-homocysteine S-methyltransferase (R04405), EC 2.1.1.14
   Homocysteine + 5-Methyltetrahydropteroyltri-L-glutamate => L-Methionine + Tetrahydropteroyltri-L-glutamate  (chloroplast)
   Genes: LOC119991325 or LOC120001794 or lcl_NC_052233.1_prot_XP_038720349.1_1212 or lcl_NC_052238.1_prot_XP_038706182.1_811 or lcl_NC_052238.1_prot_XP_038706183.1_812 or lcl_NC_052238.1_prot_XP_038706184.1_813 or lcl_NC_052253.1_prot_XP_038693603.1_2032 or lcl_NC_052253.1_prot_XP_038693624.1_2033 or lcl_NC_052253.1_prot_XP_038693626.1_2034

MetaCyc:violaxanthin, antheraxanthin and zeaxanthin interconversion
1. zeaxanthin,NADH:oxygen oxidoreductase (R06946), EC 1.14.15.21
   O2, oxygen + 2 H+, proton + 2 Reduced ferredoxin + Zeaxanthin => H2O, water + 2 Oxidized ferredoxin + Antheraxanthin  (chloroplast)
   Genes: LOC120014403
2. zeaxanthin,NADH:oxygen oxidoreductase (R06947), EC 1.14.15.21
   O2, oxygen + 2 H+, proton + 2 Reduced ferredoxin + Antheraxanthin => H2O, water + 2 Oxidized ferredoxin + Violaxanthin  (chloroplast)
   Genes: LOC120014403

MetaCyc:neoxanthin biosynthesis
1. violaxanthin-neoxanthin isomerase (epoxide-opening) (R06948), EC 5.3.99.9
   Violaxanthin <=> neoxanthin  (chloroplast)
2. rxn04758 (R06949), EC 1.14.15.24
   neoxanthin <=> 9'-cis-Neoxanthin  (chloroplast)
   Genes: lcl_NC_052249.1_prot_XP_038683423.1_1799 or lcl_NC_052250.1_prot_XP_038686302.1_1422

MetaCyc:abscisic acid biosynthesis
1. 9'-cis-Neoxanthin:9-cis-epoxycarotenoid dioxygenase (R06952), EC 1.13.11.51
   O2, oxygen + 9'-cis-Neoxanthin <=> Xanthoxin + C25-Allenic-apo-aldehyde  (chloroplast)
   Genes: LOC119989589 or LOC119995140 or LOC120014446

MetaCyc:zeaxanthin biosynthesis
1. beta-carotene,reduced ferredoxin [iron-sulfur] cluster:oxygen 3-oxidoreductase (R07558), EC 1.14.15.24
   O2, oxygen + 2 H+, proton + 2 Reduced ferredoxin + beta-Carotene => H2O, water + 2 Oxidized ferredoxin + beta-Cryptoxanthin  (chloroplast)
   Genes: lcl_NC_052249.1_prot_XP_038683423.1_1799 or lcl_NC_052250.1_prot_XP_038686302.1_1422
2. beta-cryptoxanthin,reduced ferredoxin [iron-sulfur] cluster:oxygen 3-oxidoreductase (R07559), EC 1.14.15.24
   O2, oxygen + 2 H+, proton + 2 Reduced ferredoxin + beta-Cryptoxanthin => H2O, water + 2 Oxidized ferredoxin + Zeaxanthin  (chloroplast)
   Genes: lcl_NC_052249.1_prot_XP_038683423.1_1799 or lcl_NC_052250.1_prot_XP_038686302.1_1422

MetaCyc:GDP-alpha-D-glucose biosynthesis
1. Phosphoglucomutase (PGM_h), EC 5.4.2.2
   beta-D-glucose 6-phosphate <=> Glucose 1-phosphate  (chloroplast)
   Genes: LOC119985679 or lcl_NC_052236.1_prot_XP_038701706.1_1216 or lcl_NC_052244.1_prot_XP_038721369.1_1081 or lcl_NC_052250.1_prot_XP_038685927.1_1330 or lcl_NC_052250.1_prot_XP_038685928.1_1329
2. alpha-D-glucose 1,6-phosphomutase (R08639), EC 5.4.2.2
   2 H+, proton + Glucose 1-phosphate <=> D-Glucose 6-phosphate  (chloroplast)
   Genes: LOC119985679 or lcl_NC_052250.1_prot_XP_038685927.1_1330 or lcl_NC_052250.1_prot_XP_038685928.1_1329

MetaCyc:UDP-alpha-D-glucose biosynthesis
1. Phosphoglucomutase (PGM_h), EC 5.4.2.2
   beta-D-glucose 6-phosphate <=> Glucose 1-phosphate  (chloroplast)
   Genes: LOC119985679 or lcl_NC_052236.1_prot_XP_038701706.1_1216 or lcl_NC_052244.1_prot_XP_038721369.1_1081 or lcl_NC_052250.1_prot_XP_038685927.1_1330 or lcl_NC_052250.1_prot_XP_038685928.1_1329
2. alpha-D-glucose 1,6-phosphomutase (R08639), EC 5.4.2.2
   2 H+, proton + Glucose 1-phosphate <=> D-Glucose 6-phosphate  (chloroplast)
   Genes: LOC119985679 or lcl_NC_052250.1_prot_XP_038685927.1_1330 or lcl_NC_052250.1_prot_XP_038685928.1_1329

MetaCyc:ascorbate glutathione cycle
1. L-ascorbate peroxidase (R09540), EC 1.11.1.11
   Hydrogen peroxide + 2 Ascorbate => 2 H2O, water + 2 Monodehydroascorbate  (chloroplast)
   Genes: LOC119997328

MetaCyc:CO2 fixation into oxaloacetate (anaplerotic)
1. carbonate hydro-lyase (carbon-dioxide-forming) (R10092), EC 4.2.1.1
   H+, proton + Bicarbonate <=> H2O, water + CO2, carbon dioxide  (chloroplast)
   Genes: LOC119983763 or LOC120009973

MetaCyc:cyanate degradation
1. carbonate hydro-lyase (carbon-dioxide-forming) (R10092), EC 4.2.1.1
   H+, proton + Bicarbonate <=> H2O, water + CO2, carbon dioxide  (chloroplast)
   Genes: LOC119983763 or LOC120009973
2. carbamate hydro-lyase; (R03546), EC 4.2.1.104
   H+, proton + Bicarbonate + Cyanate => CO2, carbon dioxide + Carbamate  (chloroplast)
   Genes: Potri.010G068200
   Note: Evidence and GPR from Uniprot or BRENDA

MetaCyc:sulfate activation for sulfonation
1. ATP sulfurylase (ATPSL_h), EC 2.7.7.4
   Adenosine 5-triphosphate + Sulfate + H+, proton => Diphosphate, Pyrophosphate + Adenosine 5-phosphosulfate  (chloroplast)
   Genes: LOC120000803 or LOC120003519 or LOC120009860 or LOC120014575 or lcl_NC_052232.1_prot_XP_038708467.1_429 or lcl_NC_052237.1_prot_XP_038704869.1_2230 or lcl_NC_052237.1_prot_XP_038704870.1_2231 or lcl_NC_052245.1_prot_XP_038722487.1_1560
2. ATP:adenylylsulfate 3'-phosphotransferase (R00509), EC 2.7.1.25
   Adenosine 5-triphosphate + 3 H+, proton + Adenosine 5-phosphosulfate => Adenosine 5-diphosphate + 3'-Phosphoadenylyl sulfate  (chloroplast)
   Genes: LOC119984732 or LOC120014864
   Note: Imported from aragem model, gpr from Uniprot

UMP synthesis
1. CBP synthase (CBPS_h), EC 6.3.5.5
   H2O, water + 2 Adenosine 5-triphosphate + Glutamine + Bicarbonate => 2 Adenosine 5-diphosphate + Orthophosphate + Glutamate + 2 H+, proton + Carbamoyl phosphate  (chloroplast)
   Genes: (lcl_NC_052233.1_prot_XP_038723528.1_945 or lcl_NC_052233.1_prot_XP_038723533.1_946 or lcl_NC_052233.1_prot_XP_038723542.1_947) and At3g27740

MetaCyc:L-glutamine biosynthesis I
1. Gln synthetase (GlnS_h), EC 6.3.1.2
   Adenosine 5-triphosphate + Ammonia + Glutamate => Adenosine 5-diphosphate + Orthophosphate + Glutamine + H+, proton  (chloroplast)
   Genes: LOC120012169 or LOC120014708 or lcl_NC_052234.1_prot_XP_038697118.1_309 or lcl_NC_052234.1_prot_XP_038697930.1_523 or lcl_NC_052236.1_prot_XP_038701364.1_308 or lcl_NC_052244.1_prot_XP_038719395.1_2499 or lcl_NC_052244.1_prot_XP_038719396.1_2500 or lcl_NC_052245.1_prot_XP_038722669.1_1589 or lcl_NC_052247.1_prot_XP_038678917.1_876

glutamine synthesis
1. Gln synthetase (GlnS_h), EC 6.3.1.2
   Adenosine 5-triphosphate + Ammonia + Glutamate => Adenosine 5-diphosphate + Orthophosphate + Glutamine + H+, proton  (chloroplast)
   Genes: LOC120012169 or LOC120014708 or lcl_NC_052234.1_prot_XP_038697118.1_309 or lcl_NC_052234.1_prot_XP_038697930.1_523 or lcl_NC_052236.1_prot_XP_038701364.1_308 or lcl_NC_052244.1_prot_XP_038719395.1_2499 or lcl_NC_052244.1_prot_XP_038719396.1_2500 or lcl_NC_052245.1_prot_XP_038722669.1_1589 or lcl_NC_052247.1_prot_XP_038678917.1_876

THF recycling
1. For dehydrogenase (ForDH_h), EC 1.2.1.2
   NADH + CO2, carbon dioxide <=> NAD+ + Formate  (chloroplast)
   Genes: lcl_NC_052242.1_prot_XP_038715950.1_716
2. For-THF ligase (ForTHFL_h), EC 6.3.4.3
   Adenosine 5-triphosphate + Formate + 5,6,7,8-Tetrahydrofolate => Adenosine 5-diphosphate + Orthophosphate + 10-Formyltetrahydrofolate  (chloroplast)
   Genes: lcl_NC_052246.1_prot_XP_038725915.1_2064

MetaCyc:NADP biosynthesis
1. NAD kinase (NADK_h), EC 2.7.1.23
   Adenosine 5-triphosphate + NAD+ => NADP+ + Adenosine 5-diphosphate + H+, proton  (chloroplast)
   Genes: LOC120016628

NADP synthesis
1. NAD kinase (NADK_h), EC 2.7.1.23
   Adenosine 5-triphosphate + NAD+ => NADP+ + Adenosine 5-diphosphate + H+, proton  (chloroplast)
   Genes: LOC120016628

MetaCyc:nitrate reduction II (assimilatory)
1. Fd-NO2 reductase (NO2R_h), EC 1.7.7.1
   8 H+, proton + Nitrite + 6 Reduced ferredoxin => 2 H2O, water + Ammonia + 6 Oxidized ferredoxin  (chloroplast)
   Genes: LOC120014583 or lcl_NC_052233.1_prot_XP_038722502.1_372

nitrate assimilation
1. Fd-NO2 reductase (NO2R_h), EC 1.7.7.1
   8 H+, proton + Nitrite + 6 Reduced ferredoxin => 2 H2O, water + Ammonia + 6 Oxidized ferredoxin  (chloroplast)
   Genes: LOC120014583 or lcl_NC_052233.1_prot_XP_038722502.1_372

pyrophosphate recycling
1. inorganic PPiase (PPiase_h), EC 3.6.1.1
   H2O, water + Diphosphate, Pyrophosphate => 2 Orthophosphate + H+, proton  (chloroplast)
   Genes: LOC120003385

NAD synthesis
1. Quinolinate synthase (QS_h), EC 2.5.1.72
   Dihydroxyacetone phosphate + iminoaspartate => 2 H2O, water + Orthophosphate + H+, proton + quinolinate  (chloroplast)
   Genes: LOC119985108 or LOC120004088
2. quinolinic acid phosphoribosyltransferase (QAPRTase_h), EC 2.4.2.19
   2 H+, proton + 5-Phosphoribosyl 1-pyrophosphate + quinolinate => CO2, carbon dioxide + Diphosphate, Pyrophosphate + Nicotinic acid ribonucleotide  (chloroplast)
   Genes: lcl_NC_052233.1_prot_XP_038709873.1_1541 or lcl_NC_052233.1_prot_XP_038709880.1_1540

PRPP synthesis
1. R5P diphosphokinase (R5PDPK_h), EC 2.7.6.1
   Adenosine 5-triphosphate + D-Ribose 5-phosphate => Adenosine 5-monophosphate + H+, proton + 5-Phosphoribosyl 1-pyrophosphate  (chloroplast)
   Genes: LOC119983651 or LOC119986633 or LOC120017065 or lcl_NC_052246.1_prot_XP_038726054.1_933 or lcl_NC_052246.1_prot_XP_038726055.1_934 or lcl_NC_052249.1_prot_XP_038683271.1_387 or lcl_NC_052251.1_prot_XP_038687202.1_89